# DNA replication - Mycoplasmoides genitalium M6320
KEGG pathway mgx03030
Organism: Mycoplasmoides genitalium M6320 (Prokaryotes > Bacteria > Mycoplasmatota > Mycoplasmoides)
Derived from the reference map by orthology, which does not show that the pathway is active here.
Class: Genetic Information Processing > Replication and repair

Genes
* CM1_01575: DNA polymerase III subunit alpha [K02337; EC 2.7.7.7]
* CM1_00145: DNA polymerase III PolC [K03763; EC 2.7.7.7]
* CM1_02525: DNA polymerase III subunits gamma/tau [K02343; EC 2.7.7.7]
* CM1_00035: DNA polymerase III subunit delta' [K02341; EC 2.7.7.7]
* CM1_01895: DNA polymerase III subunit delta [K02340; EC 2.7.7.7]
* CM1_00005: DNA polymerase III subunit beta [K02338; EC 2.7.7.7]
* CM1_00550: replicative DNA helicase [K02314; EC 5.6.2.3]
* CM1_01485: DNA primase [K02316; EC 2.7.7.101]
* CM1_00535: single-strand binding protein family [K03111]
* CM1_01180: ribonuclease HII [K03470; EC 3.1.26.4]
* CM1_01505: DNA ligase, NAD-dependent [K01972; EC 6.5.1.2]
